# Benzoate degradation - Enterococcus faecalis Symbioflor 1
KEGG pathway efs00362
Organism: Enterococcus faecalis Symbioflor 1 (Prokaryotes > Bacteria > Bacilli > Enterococcus)
Derived from the reference map by orthology, which does not show that the pathway is active here.
Class: Metabolism > Xenobiotics biodegradation and metabolism

## Reactions
  Catechol => 2-Hydroxymuconate semialdehyde. Catechol + Oxygen <=> 2-Hydroxymuconate semialdehyde (R00816, EC 1.13.11.2). Catalysed by catechol 2,3-dioxygenase: EFS1_0502, EFS1_2068.
  2-Hydroxymuconate <=> gamma-Oxalocrotonate (R03966, EC 5.3.2.6). Catalysed by 4-oxalocrotonate tautomerase: xylH (EFS1_2265).
  Glutaconyl-1-CoA => Crotonoyl-CoA. Glutaconyl-1-CoA <=> Crotonoyl-CoA + CO2 (R03028, EC 1.3.8.6, 7.2.4.5). Catalysed by carboxybiotin decarboxylase: oadB (EFS1_2724); glutaconyl-CoA/methylmalonyl-CoA decarboxylase subunit gamma: EFS1_2725.
  3-Sulfocatechol => 2-Hydroxymuconate. 3-Sulfocatechol + Oxygen + H2O <=> 2-Hydroxymuconate + Sulfite (R07795, EC 1.13.11.2). Catalysed by catechol 2,3-dioxygenase: EFS1_0502, EFS1_2068.
